One subsystem of Result_M_barkeri_iMG746 (ankueken/SCC), a genome-scale metabolic model of an organism or community that the file does not name: 18 reactions and 19 genes.

reaction | equation | compartment | EC | gene rule | PMID
adenylosuccinate lyase | N6-1-2-Dicarboxyethyl-AMP => AMP + Fumarate | cytosol | - | Mbar_A0673 | -
argininosuccinate lyase | L-Arginine + Fumarate => N-omega-L-Arginino-succinate | cytosol | 4.3.2.1 | Mbar_A0004 | -
argininosuccinate lyase | N-omega-L-Arginino-succinate => L-Arginine + Fumarate | cytosol | 4.3.2.1 | Mbar_A0004 | -
adenylosuccinate synthase | L-Aspartate + GTP + IMP => N6-1-2-Dicarboxyethyl-AMP + GDP + 2 H + Phosphate | cytosol | 6.3.4.4 | Mbar_A0403 | -
L alanine transaminase | 2-Oxoglutarate + L-Alanine => L-Glutamate + Pyruvate | cytosol | 2.6.1.2 | Mbar_A2080 or Mbar_A1137 | -
L alanine transaminase | L-Glutamate + Pyruvate => 2-Oxoglutarate + L-Alanine | cytosol | 2.6.1.2 | Mbar_A2080 or Mbar_A1137 | -
aspartate transaminase | 2-Oxoglutarate + L-Aspartate => L-Glutamate + Oxaloacetate | cytosol | 2.6.1.1 | Mbar_A1546 or Mbar_A2080 or Mbar_A2083 or Mbar_A3113 | -
aspartate transaminase | L-Glutamate + Oxaloacetate => 2-Oxoglutarate + L-Aspartate | cytosol | 2.6.1.1 | Mbar_A1546 or Mbar_A2080 or Mbar_A2083 or Mbar_A3113 | -
argininosuccinate synthase | L-Aspartate + ATP + L-Citrulline => AMP + N-omega-L-Arginino-succinate + H + Diphosphate | cytosol | 6.3.4.5 | Mbar_A2373 | -
asparagine synthase glutamine hydrolysing | L-Aspartate + ATP + L-Glutamine + H2O => AMP + L-Asparagine + L-Glutamate + H + Diphosphate | cytosol | 6.3.5.4 | Mbar_A2257 | -
L asparaginase | L-Asparagine + H2O => L-Aspartate + Ammonium | cytosol | 3.5.1.1, 3.5.1.38, 3.5.5.4 | Mbar_A0003 | -
aspartate 1 decarboxylase | L-Aspartate + H => beta-Alanine + CO2 | cytosol | 4.1.1.11, 4.1.1.15 | Mbar_A2744 | -
aspartate carbamoyltransferase | L-Aspartate + Carbamoyl-phosphate => N-Carbamoyl-L-aspartate + H + Phosphate | cytosol | 2.1.3.2 | Mbar_A1167 and Mbar_A1168 | -
aspartate kinase irreversible | L-Aspartate + ATP => 4-Phospho-L-aspartate + ADP | cytosol | - | Mbar_A0861 | -
aspartate semialdehyde dehydrogenase irreversible | 4-Phospho-L-aspartate + H + Nicotinamide-adenine-dinucleotide-phosphate-reduced => L-Aspartate-4-semialdehyde + Nicotinamide-adenine-dinucleotide-phosphate + Phosphate | cytosol | - | Mbar_A0760 | -
homoserine dehydrogenase NADPH | L-Aspartate-4-semialdehyde + H + Nicotinamide-adenine-dinucleotide-phosphate-reduced => L-Homoserine + Nicotinamide-adenine-dinucleotide-phosphate | cytosol | 1.1.1.3 | Mbar_A1898 | -
homoserine dehydrogenase NADPH | L-Homoserine + Nicotinamide-adenine-dinucleotide-phosphate => L-Aspartate-4-semialdehyde + H + Nicotinamide-adenine-dinucleotide-phosphate-reduced | cytosol | 1.1.1.3 | Mbar_A1898 | -
pyruvate carboxylase | ATP + Bicarbonate + Pyruvate => ADP + H + Oxaloacetate + Phosphate | cytosol | 6.4.1.1 | Mbar_A1587 and Mbar_A1586 | -

Genes: Mbar_A0673, Mbar_A0403, Mbar_A2080, Mbar_A1137, Mbar_A0004, Mbar_A2373, Mbar_A0760, Mbar_A0003, Mbar_A2257, Mbar_A2744, Mbar_A1167, Mbar_A1168, Mbar_A0861, Mbar_A1546, Mbar_A2083, Mbar_A3113, Mbar_A1898, Mbar_A1587, Mbar_A1586

Subsystem: Alanine and Aspartate Metabolism